One subsystem of AGORA2 Staphylococcus aureus M0306, a genome-scale metabolic model of Staphylococcus aureus M0306, version 2.01: 67 reactions and 30 genes.

- 2,3-cyclic UMP(1-) + H2O → 3-UMP(2-) + H+ in the cytosol. 2,3-Cyclic UMP 3-nucleotidohydrolase (EC 3.1.4.16), encoded by UGQ_RS09050 or UGQ_RS04550.
- 2,3-Cyclic CMP + H2O → 3-cmp + H+ in the cytosol. 2,3-Cyclic CMP 3-nucleotidohydrolase (EC 3.1.4.16), encoded by UGQ_RS09050 or UGQ_RS04550.
- 2,3-Cyclic AMP + H2O → 3-AMP(2-) + H+ in the cytosol. 2,3-Cyclic AMP 3-nucleotidohydrolase (EC 3.1.4.16), encoded by UGQ_RS09050 or UGQ_RS04550.
- 2,3-Cyclic GMP + H2O → 3-GMP + H+ in the cytosol. 2,3-Cyclic GMP 3-nucleotidohydrolase (EC 3.1.4.16), encoded by UGQ_RS09050 or UGQ_RS04550.
- AMP + ATP ⇌ 2 ADP in the cytosol. Adenylate Kinase (EC 2.7.4.3), encoded by 1158521.3.2182_17.peg.
- AMP + triphosphate(5-) ⇌ ADP + Diphosphate in the cytosol. adenylate kinase (Inorganic triphosphate) (EC 2.7.4.3), encoded by UGQ_RS15025.
- AMP + GTP ⇌ ADP + GDP in the cytosol. Adentylate Kinase (GTP) (EC 2.7.4.10, 2.7.4.4), encoded by 1158521.3.2182_17.peg.
- ATP → 3,5-cyclic AMP(1-) + Diphosphate in the cytosol. Adenylate Cyclase (EC 4.6.1.1), encoded by UGQ_RS08635 or UGQ_RS08635.
- ADPribose + H2O → AMP + 2 H+ + alpha-D-Ribose 5-phosphate in the cytosol. ADPribose Diphosphatase (EC 3.6.1.13), encoded by UGQ_RS11390.
- H2O + adenosine 3,5-bismonophosphate(4-) → AMP + phosphate in the cytosol. 3, 5-Bisphosphate Nucleotidase (EC 3.1.3.7, 3.1.3.97), no gene assigned.
- ATP + Cytidine → ADP + CMP + H+ in the cytosol. ATPcytidine 5-Phosphotransferase (EC 2.7.1.213, 2.7.1.48), encoded by UGQ_RS11940.
- Cytidine + GTP → CMP + GDP + H+ in the cytosol. cytidine kinase (GTP) (EC 2.7.1.213, 2.7.1.48), encoded by UGQ_RS11940.
- ATP + CMP ⇌ ADP + CDP in the cytosol. Cytidylate Kinase (CMP) (EC 2.7.4.14, 2.7.4.25), encoded by UGQ_RS11285.
- AMP + CTP ⇌ ADP + CDP in the cytosol. adenylate kinase (CTP), encoded by 1158521.3.2182_17.peg.
- ATP + CDP ⇌ ADP + CTP in the cytosol. Nucleoside-Diphosphate Kinase (ATP:CDP) (EC 2.7.4.6), encoded by UGQ_RS11245.
- CTP + Reduced thioredoxin → dCTP + H2O + Oxidized thioredoxin in the cytosol. ribonucleoside-triphosphate reductase (CTP) (EC 1.17.4.2), encoded by UGQ_RS16920.
- AMP + dCTP ⇌ ADP + dCDP in the cytosol. adenylate kinase (dCTP), encoded by 1158521.3.2182_17.peg.
- ATP + dCMP ⇌ ADP + dCDP in the cytosol. Cytidylate Kinase (dCMP) (EC 2.7.4.13, 2.7.4.14, 2.7.4.25), encoded by UGQ_RS11285.
- ATP + dCDP ⇌ ADP + dCTP in the cytosol. Nucleoside-Diphosphate Kinase (ATP:dCDP) (EC 2.7.4.6), encoded by UGQ_RS11245.
- CDP + Reduced thioredoxin → dCDP + H2O + Oxidized thioredoxin in the cytosol. Ribonucleoside-Diphosphate Reductase (CDP) (EC 1.17.4.1), encoded by UGQ_RS07325 and UGQ_RS07320 and UGQ_RS07330.
- ATP + Deoxyuridine → ADP + dUMP + H+ in the cytosol. Deoxyuridine Kinase (ATP:Deoxyuridine) (EC 2.7.1.145, 2.7.1.21), encoded by UGQ_RS14490.
- dUMP + 5,10-Methylenetetrahydrofolate → 7,8-Dihydrofolate + dTMP in the cytosol. Thymidylate Synthase (EC 2.1.1.45), encoded by 1158521.3.1404_20.peg.
- ATP + dTMP → ADP + dTDP in the cytosol. DTMP Kinase (EC 2.7.4.12, 2.7.4.13, 2.7.4.9), encoded by UGQ_RS06075.
- AMP + dTTP ⇌ ADP + dTDP in the cytosol. adenylate kinase (dTTP), encoded by 1158521.3.2182_17.peg.
- ATP + dTDP ⇌ ADP + dTTP in the cytosol. Nucleoside-Diphosphate Kinase (ATP:dTDP) (EC 2.7.4.6), encoded by UGQ_RS11245.
- Deoxyuridine + phosphate ⇌ 2-Deoxy-D-ribose 1-phosphate + uracil in the cytosol. Deoxyuridine Phosphorylase (EC 2.4.2.1, 2.4.2.2, 2.4.2.3, 2.4.2.4), encoded by (UGQ_RS04505 or UGQ_RS14585) or UGQ_RS14575.
- H2O + Inosine → Hypoxanthine + D-ribose in the cytosol. Inosine hydrolase (EC 3.2.2.8), encoded by UGQ_RS05030.
- ATP + GDP ⇌ ADP + GTP in the cytosol. Nucleoside-Diphosphate Kinase (ATP:GDP) (EC 2.7.4.6), encoded by UGQ_RS11245.
- ATP + UDP ⇌ ADP + UTP in the cytosol. Nucleoside-Diphosphate Kinase (ATP:UDP) (EC 2.7.4.6), encoded by 1158521.3.1446_16.peg.
- ATP + Ammonium + UTP → ADP + CTP + 2 H+ + phosphate in the cytosol. CTP Synthase (NH3) (EC 6.3.4.2), encoded by UGQ_RS14530.
- Cytidine + UTP → CMP + H+ + UDP in the cytosol. UTPcytidine 5-phosphotransferase (EC 2.7.1.48), encoded by UGQ_RS11940.
- Reduced thioredoxin + UTP → dUTP + H2O + Oxidized thioredoxin in the cytosol. ribonucleoside-triphosphate reductase (UTP) (EC 1.17.4.2), encoded by UGQ_RS16920.
- AMP + dUTP ⇌ ADP + dUDP in the cytosol. adenylate kinase (dUTP), encoded by 1158521.3.2182_17.peg.
- ATP + dUDP ⇌ ADP + dUTP in the cytosol. Nucleoside-Diphosphate Kinase (ATP:dUDP) (EC 2.7.4.6), encoded by UGQ_RS11245.
- AMP + UTP ⇌ ADP + UDP in the cytosol. Uridine triphosphate:AMP phosphotransferase (EC 2.7.4.10), encoded by 1158521.3.2182_17.peg.
- AMP + H2O → Adenosine + phosphate in the cytosol. 5-Nucleotidase (AMP) (EC 3.1.3.5), encoded by UGQ_RS17515.
- Adenosine + phosphate ⇌ Adenine + alpha-D-Ribose 1-phosphate in the cytosol. Purine-Nucleoside Phosphorylase (Adenosine) (EC 2.4.2.1), encoded by UGQ_RS14585 or UGQ_RS04505.
- phosphate + xanthosine ⇌ alpha-D-Ribose 1-phosphate + Xanthine in the cytosol. Purine-Nucleoside Phosphorylase (Xanthosine) (EC 2.4.2.-, 2.4.2.1), encoded by UGQ_RS04505 or UGQ_RS14585.
- ADP + Reduced thioredoxin → dADP + H2O + Oxidized thioredoxin in the cytosol. Ribonucleoside-Diphosphate Reductase (ADP) (EC 1.17.4.1), encoded by UGQ_RS07325 and UGQ_RS07320 and UGQ_RS07330.
- AMP + dATP ⇌ ADP + dADP in the cytosol. adenylate kinase (dATP), encoded by 1158521.3.2182_17.peg.
- dATP + GMP ⇌ dADP + GDP in the cytosol. guanylate kinase (GMPdATP) (EC 2.7.4.8), encoded by UGQ_RS09970.
- ATP + dADP ⇌ ADP + dATP in the cytosol. Nucleoside-Diphosphate Kinase (ATP:dADP) (EC 2.7.4.6), encoded by UGQ_RS11245.
- ATP + dAMP(2-) ⇌ ADP + dADP in the cytosol. ATP:AMP Phosphotransferase Ec:2.7.4.11, encoded by UGQ_RS15025.
- GDP + Reduced thioredoxin → dGDP + H2O + Oxidized thioredoxin in the cytosol. Ribonucleoside-Diphosphate Reductase (GDP) (EC 1.17.4.1), encoded by UGQ_RS07325 and UGQ_RS07330 and UGQ_RS07320.
- AMP + dGTP ⇌ ADP + dGDP in the cytosol. adenylate kinase (dGTP), encoded by 1158521.3.2182_17.peg.
- ATP + dGMP ⇌ ADP + dGDP in the cytosol. Deoxyguanylate Kinase (dGMP:ATP) (EC 2.7.4.12, 2.7.4.13, 2.7.4.8), encoded by UGQ_RS09970.
- ATP + dGDP ⇌ ADP + dGTP in the cytosol. Nucleoside-Diphosphate Kinase (ATP:dGDP) (EC 2.7.4.6), encoded by UGQ_RS11245.
- Reduced thioredoxin + UDP → dUDP + H2O + Oxidized thioredoxin in the cytosol. Ribonucleoside-Diphosphate Reductase (UDP) (EC 1.17.4.1), encoded by UGQ_RS07325 and UGQ_RS07330 and UGQ_RS07320.
- ATP + Reduced thioredoxin → dATP + H2O + Oxidized thioredoxin in the cytosol. ribonucleoside-triphosphate reductase (ATP) (EC 1.17.4.2), encoded by UGQ_RS16920.
- GTP + Reduced thioredoxin → dGTP + H2O + Oxidized thioredoxin in the cytosol. ribonucleoside-triphosphate reductase (GTP) (EC 1.17.4.2), encoded by UGQ_RS16920.
- ATP + Thymidine → ADP + dTMP + H+ in the cytosol. Thymidine Kinase (ATP:Thymidine) (EC 2.7.1.145, 2.7.1.21), encoded by UGQ_RS14490.
- ATP + UMP → ADP + UDP in the cytosol. uridylate kinase (UMP) (EC 2.7.4.22), no gene assigned.
- L-aspartate + GTP + IMP → N6-(1,2-Dicarboxyethyl)-AMP + GDP + 2 H+ + phosphate in the cytosol. Adenylosuccinate Synthase (EC 6.3.4.4), encoded by 1158521.3.2678.peg.
- Cytidine + ITP(3-) → CMP + H+ + IDP(3-) in the cytosol. ITPcytidine 5-phosphotransferase (EC 2.7.4.14), encoded by UGQ_RS11285.
- ATP + IDP(3-) ⇌ ADP + ITP(3-) in the cytosol. Nucleoside-Diphosphate Kinase (ATP:IDP) (EC 2.7.4.6), encoded by UGQ_RS11245.
- ATP + 2-deoxyadenosine → ADP + dAMP(2-) + H+ in the cytosol. Deoxyadenosine Kinase (EC 2.7.1.145, 2.7.1.74, 2.7.1.76), encoded by (UGQ_RS06475 or UGQ_RS06480) and (UGQ_RS06480 or UGQ_RS06475).
- dAMP(2-) + H2O → 2-deoxyadenosine + phosphate in the cytosol. 5-Nucleotidase (dAMP) (EC 3.1.3.5, 3.1.3.89), encoded by UGQ_RS17515.
- ATP + GMP ⇌ ADP + GDP in the cytosol. Guanylate Kinase (GMP:ATP) (EC 2.7.4.8), encoded by UGQ_RS09970.
- GMP + 2 H+ + NADPH → IMP + NADP+ + Ammonium in the cytosol. GMP Reductase (EC 1.7.1.7), encoded by 1158521.3.1316.peg.
- H2O + IMP + NAD+ → H+ + NADH + Xanthosine 5-phosphate in the cytosol. IMP Dehydrogenase (EC 1.1.1.205), encoded by 1158521.3.331_21.peg.
- ATP + L-glutamine + H2O + Xanthosine 5-phosphate → AMP + L-glutamate + GMP + 2 H+ + Diphosphate in the cytosol. GMP Synthase (EC 6.3.5.2), encoded by 1158521.3.330_17.peg.
- GMP + H2O → Guanosine + phosphate in the cytosol. 5-Nucleotidase (GMP) (EC 3.1.3.5), encoded by UGQ_RS17515.
- Guanosine + H2O → Guanine + D-ribose in the cytosol. Guanosine ribohydrolase (EC 3.2.2.1), encoded by UGQ_RS05030.
- H2O + Xanthosine 5-phosphate → phosphate + xanthosine in the cytosol. 5-Nucleotidase (XMP) (EC 3.1.3.5), encoded by UGQ_RS17515.
- H2O + xanthosine → D-ribose + Xanthine in the cytosol. Xanthosine hydrolase (EC 3.2.2.8), encoded by UGQ_RS05030.
- dGMP + H2O → Deoxyguanosine + phosphate in the cytosol. 5-Nucleotidase (dGMP) (EC 3.1.3.5, 3.1.3.89), encoded by UGQ_RS17515.
- ATP + Deoxyguanosine → ADP + dGMP + H+ in the cytosol. ATP:Deoxyguanosine 5-Phosphotransferase (EC 2.7.1.113), encoded by (UGQ_RS06480 or UGQ_RS06475) and (UGQ_RS06475 or UGQ_RS06480).

Subsystem: Nucleotide interconversion